One subsystem of Path2Models BMID000000141430, a genome-scale metabolic model of Natronomonas pharaonis (strain ATCC 35678 / DSM 2160): 4 reactions and 4 genes.
The model assigns no subsystems; reactions are grouped by the KEGG pathway of their KEGG reaction, so a group may be only a fragment of its pathway. Arrows are two-way because the pipeline did not curate directions.

- 2 5'-deoxyadenosine + 2 L-methionine zwitterion + Lipoyl-[acp] <-> 2 S-adenosyl-L-methionine + 2 a sulfur acceptor + octanoyl-[acyl-carrier protein] in the intracellular. octanoyl-[acp]:sulfur sulfurtransferase (EC 2.8.1.8), encoded by lipA [NP0562A]. KEGG R07768.
- 2 5'-deoxyadenosine + 2 L-methionine zwitterion + a [lipoyl-carrier protein] N6-lipoyl-L-lysine <-> 2 S-adenosyl-L-methionine + Protein N6-(octanoyl)lysine + 2 a sulfur acceptor in the intracellular. protein N6-(octanoyl)lysine:sulfur sulfurtransferase (EC 2.8.1.8), encoded by lipA [NP0562A]. KEGG R07767.
- AMP + a [lipoyl-carrier protein] N6-lipoyl-L-lysine <-> lipoyl-AMP(1-) + apoprotein in the intracellular. R07771 (EC 2.7.7.63), encoded by NP_RS12595 [NP5116A]. KEGG R07771.
- H(+) + lipoate + ATP <-> diphosphate(3-) + lipoyl-AMP(1-) in the intracellular. ATP:lipoate adenylyltransferase (EC 2.7.7.63), encoded by NP_RS12595 [NP5116A] or MetaCyc_GJX0_870_MONOMER or MetaCyc_GJX0_2593_MONOMER. KEGG R07770.

Genes: lipA, NP_RS12595, MetaCyc_GJX0_870_MONOMER, MetaCyc_GJX0_2593_MONOMER

Subsystem: Lipoic acid metabolism